One subsystem of SRR9220085.asm1 (Gibbons-Lab/2021_microbiome_course_data), a genome-scale metabolic model of an organism or community that the file does not name: 12 reactions and 11 genes.
The model file names no subsystems; reactions are grouped by the subsystem or pathway that their identifiers have in BiGG, VMH, KEGG or MetaCyc, so a group may be only a fragment of its pathway.

- Folate + NADPH + H+ -> 7,8-Dihydrofolate + NADP+ in the cytosol. Folate reductase (EC 1.5.1.3), encoded by k141_23_50. Rhea 31103, 31104; KEGG R02236; MetaNetX MNXR97400.
- ATP + Formate + 5,6,7,8-Tetrahydrofolate -> 10-Formyltetrahydrofolate + ADP + Phosphate in the cytosol. Formate-tetrahydrofolate ligase (EC 6.3.4.3), encoded by k141_11_233 or k141_23_280. Rhea 20221, 20222; KEGG R00943; MetaNetX MNXR99672.
- H2O + 5,10-Methenyltetrahydrofolate <-> 10-Formyltetrahydrofolate + H+ in the cytosol. Methenyltetrahydrofolate cyclohydrolase (EC 1.5.1.15, 3.5.4.9), encoded by k141_11_233 or k141_23_280. Rhea 23700, 23701; KEGG R01655; MetaNetX MNXR101748.
- Glycine + NAD+ + 5,6,7,8-Tetrahydrofolate -> CO2 + 5,10-Methylenetetrahydrofolate + NADH + Ammonium in the cytosol. Glycine Cleavage System (EC 1.4.4.2, 1.8.1.4, 2.1.2.10), encoded by k141_21_56 or (k141_11_533 and k141_21_56). Rhea 27758, 27759; KEGG R01221; MetaNetX MNXR100330.
- 5,10-Methylenetetrahydrofolate + NADP+ <-> 5,10-Methenyltetrahydrofolate + NADPH in the cytosol. Methylenetetrahydrofolate dehydrogenase (NADP) (EC 1.5.1.5), encoded by k141_11_233 or k141_23_280. Rhea 22812, 22813; KEGG R01220; MetaNetX MNXR101749.
- H2O + 5,10-Methenyltetrahydrofolate -> 10-Formyltetrahydrofolate + H+ in the cytosol. Methenyltetrahydrofolate cyclohydrolase (EC 1.5.1.15, 3.5.4.9), encoded by k141_11_233. Rhea 23700, 23701; KEGG R01655; MetaNetX MNXR101748.
- H2O + 5,10-Methenyltetrahydrofolate -> 5-Formyltetrahydrofolate + H+ in the cytosol. Tetrahydrofolate aminomethyltransferase (EC 2.1.2.10), encoded by k141_11_479. Rhea 34767, 34768; KEGG R02300; MetaNetX MNXR99614.
- 5-Formyltetrahydrofolate + ATP -> ADP + 5,10-Methenyltetrahydrofolate + Phosphate in the cytosol. 5 formethyltetrahydrofolate cyclo ligase (EC 6.3.3.2), encoded by k141_23_159. Rhea 10488, 10489; KEGG R02301; MetaNetX MNXR99668.
- 5,10-Methylenetetrahydrofolate + NAD+ -> 5,10-Methenyltetrahydrofolate + NADH in the cytosol. Methylenetetrahydrofolate dehydrogenase  NAD (EC 1.5.1.15), encoded by k141_11_233. Rhea 22892, 22893; KEGG R01218; MetaNetX MNXR101750.
- 2 H+ + 5,10-Methylenetetrahydrofolate + NADPH -> 5-Methyltetrahydrofolate + NADP+ in the cytosol. 5 10 methylenetetrahydrofolatereductase  NADPH (EC 1.5.1.20), encoded by k141_11_329. Rhea 19817, 19818; KEGG R01224; MetaNetX MNXR101752.
- 2 Amino 4 hydroxy 6 hydroxymethyl 7 8 dihydropteridine + ATP -> 2 Amino 4 hydroxy 6 hydroxymethyl 7 8 dihydropteridine diphosphate + AMP + H+ in the cytosol. 2-amino-4-hydroxy-6-hydroxymethyldihydropteridine diphosphokinase, encoded by k141_23_26 or k141_23_27 or k141_23_28. MetaNetX MNXR138523.
- 2 Amino 4 hydroxy 6 hydroxymethyl 7 8 dihydropteridine diphosphate + 4-Aminobenzoate -> Dihydropteroate + Diphosphate in the cytosol. Dihydropteroate synthase (EC 2.5.1.15), encoded by k141_23_27. MetaNetX MNXR143108.

Subsystem: Folate Metabolism